One subsystem of target_model_Cluster24_nrps (kaist-sbml/gem), a genome-scale metabolic model of an organism or community that the file does not name: 3 reactions and 42 genes.

reaction | equation | compartment | EC | gene rule | PMID
ATP:N-ribosylnicotinamide 5'-phosphotransferase | NMN + ADP + H+ <-> ATP + beta-nicotinamide D-riboside | cytoplasm | - | SVEN_RS27695 or SVEN_RS21695 or SVEN_RS28110 or SVEN_RS34545 or SVEN_RS19585 or SVEN_RS22875 or SVEN_RS31645 or SVEN_RS36045 or SVEN_RS36705 or SVEN_RS33440 or SVEN_RS16740 or SVEN_RS09730 or SVEN_RS15225 or SVEN_RS33600 or SVEN_RS14265 or SVEN_RS19740 or SVEN_RS31980 or SVEN_RS05940 or SVEN_RS14920 or SVEN_RS04260 or SVEN_RS10350 or SVEN_RS05210 or SVEN_RS24520 or SVEN_RS32555 or SVEN_RS30095 or SVEN_RS30545 or SVEN_RS12250 or SVEN_RS14740 or SVEN_RS10660 or SVEN_RS06855 or SVEN_RS26825 or SVEN_RS28380 or SVEN_RS25655 or SVEN_RS20280 or SVEN_RS29180 or SVEN_RS31465 or SVEN_RS22275 or SVEN_RS27640 or SVEN_RS31710 or SVEN_RS05295 or SVEN_RS14025 | -
nicotinamide ribonucleotide phosphohydrolase | NMN + H2O <-> Phosphate + beta-nicotinamide D-riboside | cytoplasm | - | SVEN_RS30080 | -
nicotinate D-ribonucleotide phosphohydrolase | Nicotinate D-ribonucleotide + H2O <-> Phosphate + beta-D-ribosylnicotinate | cytoplasm | - | SVEN_RS30080 | -

Genes: SVEN_RS27695, SVEN_RS21695, SVEN_RS28110, SVEN_RS34545, SVEN_RS19585, SVEN_RS22875, SVEN_RS31645, SVEN_RS36045, SVEN_RS36705, SVEN_RS33440, SVEN_RS16740, SVEN_RS09730, SVEN_RS15225, SVEN_RS33600, SVEN_RS14265, SVEN_RS19740, SVEN_RS31980, SVEN_RS05940, SVEN_RS14920, SVEN_RS04260, SVEN_RS10350, SVEN_RS05210, SVEN_RS24520, SVEN_RS32555, SVEN_RS30095, SVEN_RS30545, SVEN_RS12250, SVEN_RS14740, SVEN_RS10660, SVEN_RS06855, SVEN_RS26825, SVEN_RS28380, SVEN_RS25655, SVEN_RS20280, SVEN_RS29180, SVEN_RS31465, SVEN_RS22275, SVEN_RS27640, SVEN_RS31710, SVEN_RS05295, SVEN_RS14025, SVEN_RS30080

Subsystem: Nicotinate and nicotinamide metabolism